One subsystem of bin1 (pavan-kumar-s/community_modelling), a genome-scale metabolic model of an organism or community that the file does not name: 4 reactions and 2 genes.

1. D-mannose-6-phosphate aldose-ketose-isomerase, EC 5.3.1.8
   D-mannose-6-phosphate ⇌ D-fructose-6-phosphate  (cytosol)
   Genes: NODE_1_1317137_1318309

2. D-Mannitol-1-phosphate phosphohydrolase, EC 3.1.3.22
   H2O + D-mannitol-1-phosphate → Phosphate + D-Mannitol  (cytosol)
   Genes: NODE_1_634952_634287

3. D-mannose-6-phosphate aldose-ketose-isomerase, EC 5.3.1.8
   D-mannose-6-phosphate ⇌ 6-O-phosphonato-beta-D-fructofuranose  (cytosol)
   Genes: NODE_1_1317137_1318309

4. mannitol-1-phosphate phosphatase, EC 3.1.3.22
   H2O + 1-O-phosphonato-D-mannitol → Phosphate + D-Mannitol  (cytosol)
   Genes: NODE_1_634952_634287

Subsystem: mannitol biosynthesis